A KEGG organism pathway
Organism: Francisella tularensis subsp. tularensis WY96-3418 (Prokaryotes > Bacteria > other Gammaproteobacteria > Francisella)
Genes are placed on KEGG's reference pathway by orthology. The organism may not use every step.

[Reactions]
  Sulfate => Adenylyl sulfate. ATP + Sulfate <=> Diphosphate + Adenylyl sulfate (R00529, EC 2.7.7.4). Catalysed by sulfate adenylyltransferase subunit 1: cysN (FTW_0959).
  Adenylyl sulfate => 3'-Phosphoadenylyl sulfate. ATP + Adenylyl sulfate <=> ADP + 3'-Phosphoadenylyl sulfate (R00509, EC 2.7.1.25). Catalysed by adenylylsulfate kinase: cysC (FTW_0958).

This pathway is Sulfur cycle - Francisella tularensis subsp. tularensis WY96-3418.
KEGG pathway ftw01320
Class: Pathway map
